GCA_003697165.2 (dienerlab/2026_strain_course): NAD de novo biosynthesis III
Organism: an organism or community that the file does not name
5 reactions and 5 genes.

1. ATP:nicotinamide-nucleotide adenylyltransferase (rxn00105_c0), EC 2.7.7.1
   ATP + Nicotinamide ribonucleotide <=> PPi + NAD  (cytosol)
   Genes: CP033092_2_3194 or CP033092_2_3782
   KEGG R00137; MetaNetX MNXR95841

2. glycerone phosphate:iminosuccinate alkyltransferase (cyclizing) (rxn02988_c0), EC 2.5.1.72
   Iminoaspartate + Glycerone-phosphate => 2 H2O + Phosphate + Quinolinate  (cytosol)
   Genes: CP033092_2_3111
   KEGG R04292; MetaNetX MNXR103400

3. Nicotinate-nucleotide:pyrophosphate phosphoribosyltransferase (carboxylating) (rxn02402_c0), EC 2.4.2.19
   H+ + PRPP + Quinolinate => PPi + CO2 + Nicotinate ribonucleotide  (cytosol)
   Genes: CP033092_2_3663
   KEGG R03348; MetaNetX MNXR101980

4. ATP:nicotinamide-nucleotide adenylyltransferase (rxn02155_c0), EC 2.7.7.1
   ATP + Nicotinate ribonucleotide <=> PPi + Deamido-NAD  (cytosol)
   Genes: CP033092_2_3194 or CP033092_2_3782
   KEGG R03005; MetaNetX MNXR101978

5. deamido-NAD+:ammonia ligase (AMP-forming) (rxn00138_c0), EC 6.3.1.5
   NH3 + ATP + Deamido-NAD => PPi + 2 H+ + NAD + AMP  (cytosol)
   Genes: CP033092_2_2147
   KEGG R00189; MetaNetX MNXR101897